Gut microbiome atlas model msp_0387: Nicotinate and nicotinamide metabolism
Organism: Firmicutes bacterium CAG:882 (metagenomic species pangenome msp_0387)
16 reactions.
The model file names no subsystems; reactions are grouped by the subsystem or pathway that their identifiers have in BiGG, VMH, KEGG or MetaCyc, so a group may be only a fragment of its pathway.

reaction | equation | compartment | EC | gene rule | PMID
NAD+ phosphohydrolase | H2O + NAD → AMP + Nicotinamide ribonucleotide | cytosol | 3.6.1.22, 3.6.1.9 | - | -
ATP:nicotinamide-nucleotide adenylyltransferase | ATP + Nicotinamide ribonucleotide ⇌ NAD + PPi | cytosol | 2.7.7.1, 2.7.7.18 | - | -
Nicotinamide-D-ribonucleotide amidohydrolase | H2O + Nicotinamide ribonucleotide → NH3 + Nicotinate ribonucleotide | cytosol | 3.5.1.42 | - | -
Nicotinate D-ribonucleotide:pyrophosphate phosphoribosyltransferase | PPi + Nicotinate ribonucleotide ⇌ H+ + PRPP + Niacin | cytosol | 2.4.2.11 | - | -
Nicotinate-nucleotide:pyrophosphate phosphoribosyltransferase | CO2 + PPi + Nicotinate ribonucleotide ⇌ 2 H+ + PRPP + Quinolinate | cytosol | 2.4.2.19 | - | -
Nicotinate D-ribonucleoside:orthophosphate ribosyltransferase | Phosphate + Nicotinate D-ribonucleoside ⇌ Niacin + Ribose 1-phosphate | cytosol | 2.4.2.1 | - | -
N-Ribosylnicotinamide:orthophosphate ribosyltransferase | Phosphate + N-Ribosylnicotinamide ⇌ Nicotinamide + Ribose 1-phosphate | cytosol | 2.4.2.1 | - | -
Nicotinamide amidohydrolase | H2O + Nicotinamide → NH3 + Niacin | cytosol | 3.5.1.19 | - | -
ATP:nicotinamide-nucleotide adenylyltransferase | ATP + Nicotinate ribonucleotide ⇌ PPi + Deamido-NAD | cytosol | 2.7.7.1, 2.7.7.18 | - | -
Deamido-NAD+:L-glutamine amido-ligase (AMP-forming) | H2O + ATP + L-Glutamine + Deamido-NAD → NAD + PPi + AMP + L-Glutamate | cytosol | 6.3.5.1 | - | -
Deamino-NAD+ nucleotidohydrolase | H2O + Deamido-NAD → AMP + Nicotinate ribonucleotide | cytosol | 3.6.1.9, 3.6.1.22 | - | -
Nicotinate D-ribonucleotide phosphohydrolase | H2O + Nicotinate ribonucleotide → Phosphate + H+ + Nicotinate D-ribonucleoside | cytosol | 3.1.3.5 | - | -
Nicotinamide ribonucleotide phosphohydrolase | H2O + Nicotinamide ribonucleotide → Phosphate + H+ + N-Ribosylnicotinamide | cytosol | 3.1.3.5 | - | -
ATP:N-ribosylnicotinamide 5'-phosphotransferase | ATP + N-Ribosylnicotinamide → ADP + Nicotinamide ribonucleotide | cytosol | 2.7.1.22 | - | -
ATP:NAD+ 2'-phosphotransferase | ATP + NAD → NADP + ADP | cytosol | 2.7.1.23 | - | -
2,3-Dimethylmalate hydro-lyase | 2,3-Dimethylmalate ⇌ H2O + Dimethylmaleic acid | cytosol | 4.2.1.85 | - | -